Glyoxylate and dicarboxylate metabolism in an organism or community that the file does not name
Subsystem of SRR9219867.asm1 (Gibbons-Lab/2021_microbiome_course_data), a genome-scale metabolic model of an organism or community that the file does not name. It holds 5 reactions and 11 genes.
The model file names no subsystems; reactions are grouped by the subsystem or pathway that their identifiers have in BiGG, VMH, KEGG or MetaCyc, so a group may be only a fragment of its pathway.

1. 2-dehydro-3-deoxy-phosphogluconate aldolase (DDPGA), EC 4.1.3.16, 4.1.3.42
   4 Hydroxy 2 oxoglutarate <-> Glyoxylate + Pyruvate  (cytosol)
   Genes: k141_216_16 or k141_88_157
   Rhea 18169, 18170; KEGG R00470; MetaNetX MNXR97219

2. Glyoxylate oxidase (GLXO1)
   Glyoxylate + H2O + NAD+ -> 2 H+ + NADH + Oxalate  (cytosol)
   Genes: k141_247_51
   MetaNetX MNXR100304

3. Glycolate oxidase (GLYCTO1), EC 1.1.3.15
   Glycolate + O2 -> Glyoxylate + Hydrogen peroxide  (cytosol)
   Genes: k141_21_3 or (k141_21_4 and k141_21_5) or (k141_21_3 and k141_21_4 and k141_21_5)
   Rhea 25311, 25312; KEGG R00475; MetaNetX MNXR100338

4. (3R)-3-Hydroxybutanoyl-CoA hydro-lyase (HBCHLR), EC 4.2.1.55
   (R)-3-Hydroxybutyryl-CoA <-> Crotonoyl-CoA + H2O  (cytosol)
   Genes: k141_282_33 or k141_282_34 or k141_282_75
   MetaNetX MNXR94890

5. Tartronate semialdehyde reductase (NADP) (TRSARyr)
   2-Hydroxy-3-oxopropanoate + H+ + NADPH -> (R)-Glycerate + NADP+  (cytosol)
   Genes: k141_228_5 or k141_78_27